blankName (saracardoso/Metabolic_Models): Phenylalanine, tyrosine and tryptophan biosynthesis
Organism: Homo sapiens
106 reactions and 109 genes.

- O2 + phenylalanine + tetrahydrobiopterin → dihydrobiopterin + H2O + tyrosine in the cytosol. MAR03940 (EC 1.14.16.1), encoded by PAH. PMID 3298976, 4074362. Closed in the default model.
- O2 + tetrahydrobiopterin + tyrosine → dihydrobiopterin + H2O + L-dopa in the cytosol. MAR06728 (EC 1.14.16.2), encoded by TH. Closed in the default model.
- L-dopa + SAM → 3-O-methyldopa + H+ + SAH in the cytosol. MAR06730 (EC 2.1.1.6), encoded by COMT or LRRC51 or TOMT. PMID 12075857.
- H+ + L-dopa → CO2 + dopamine in the cytosol. MAR06731 (EC 4.1.1.28), encoded by DDC. Closed in the default model.
- H2O + salsolinol ⇌ acetaldehyde + dopamine in the cytosol. MAR06734, no gene assigned. PMID 8891913, 10556560, 8891913, 10556560, 8891913, 10556560.
- 3-methoxytyramine + acetaldehyde → H2O + N-methylsalsolinol in the cytosol. MAR06765, no gene assigned. PMID 8891913, 10556560, 8891913, 8891913, 10556560, 10556560. Closed in the default model.
- ascorbate + dopamine + O2 → dehydroascorbic acid + H2O + noradrenaline in the cytosol. MAR06741 (EC 1.14.17.1), encoded by DBH. Closed in the default model.
- 4,6,7-trihydroxy-1,2,3,4-tetrahydroisoquinoline + H2O ⇌ formaldehyde + noradrenaline in the cytosol. MAR06742, no gene assigned. PMID 8891913.
- noradrenaline + SAM → adrenaline + H+ + SAH in the cytosol. MAR06743 (EC 2.1.1.28), encoded by PNMT. Closed in the default model.
- adrenaline + H2O + O2 → 3,4-dihydroxymandelaldehyde + H2O2 + methylamine in the cytosol. MAR06745 (EC 1.4.3.4), encoded by MAOB or MAOA.
- 3,4-dihydroxymandelaldehyde + H2O + NAD+ → 3,4-dihydroxymandelate + 2 H+ + NADH in the cytosol. MAR06753 (EC 1.2.1.5), encoded by ALDH3B1 or ALDH3A1 or ALDH3B2 or ALDH1A3. PMID 10424772, 11958479, 3466164.
- 3,4-dihydroxymandelate + SAM ⇌ H+ + SAH + vanillylmandelate in the cytosol. MAR06755 (EC 2.1.1.6), encoded by COMT or LRRC51 or TOMT.
- 3,4-dihydroxymandelaldehyde + H2O + NADP+ → 3,4-dihydroxymandelate + 2 H+ + NADPH in the cytosol. MAR06754 (EC 1.2.1.5), encoded by ALDH3B1 or ALDH3A1 or ALDH3B2 or ALDH1A3. PMID 11790142, 12604221. Closed in the default model.
- 3,4-dihydroxymandelaldehyde + H+ + NADH ⇌ 3,4-dihydroxyphenylethyleneglycol + NAD+ in the cytosol. MAR06756 (EC 1.1.1.1), encoded by ADHFE1 or ADH6 or ADH1A or ADH7 or ADH1B or ADH5 or ADH4 or ADH1C.
- adrenaline + SAM → H+ + L-metanephrine + SAH in the cytosol. MAR06746 (EC 2.1.1.6), encoded by COMT or LRRC51 or TOMT.
- H2O + L-metanephrine + O2 → 3-methoxy-4-hydroxyphenylglycolaldehyde + H2O2 + methylamine in the cytosol. MAR06747 (EC 1.4.3.4), encoded by MAOB or MAOA. Closed in the default model.
- 3-methoxy-4-hydroxyphenylglycolaldehyde + H2O + NAD+ → 2 H+ + NADH + vanillylmandelate in the cytosol. MAR06748 (EC 1.2.1.5), encoded by ALDH3B1 or ALDH3A1 or ALDH3B2 or ALDH1A3. PMID 17379813, 18621017. Closed in the default model.
- 3-methoxy-4-hydroxyphenylglycolaldehyde + H2O + NADP+ → 2 H+ + NADPH + vanillylmandelate in the cytosol. MAR06749 (EC 1.2.1.5), encoded by ALDH3B1 or ALDH3A1 or ALDH3B2 or ALDH1A3. PMID 17379813, 18621017. Closed in the default model.
- noradrenaline + SAM → H+ + normetanephrine + SAH in the cytosol. MAR06750 (EC 2.1.1.6), encoded by COMT or LRRC51 or TOMT.
- H2O + normetanephrine + O2 → 3-methoxy-4-hydroxyphenylglycolaldehyde + H+ + H2O2 + NH3 in the cytosol. MAR06751 (EC 1.4.3.4), encoded by MAOB or MAOA. Closed in the default model.
- H2O + noradrenaline + O2 → 3,4-dihydroxymandelaldehyde + H+ + H2O2 + NH3 in the cytosol. MAR06752 (EC 1.4.3.4), encoded by MAOB or MAOA. Closed in the default model.
- dopamine + H2O + O2 → 3,4-dihydroxyphenylacetaldehyde + H+ + H2O2 + NH3 in the cytosol. MAR06758 (EC 1.4.3.4, 1.4.3.6, 1.4.3.21, 1.4.3.22), encoded by AOC1 or MAOB or AOC3 or AOC2 or MAOA.
- 3,4-dihydroxyphenylacetaldehyde + H2O + NAD+ → 3,4-dihydroxyphenylacetate + 2 H+ + NADH in the cytosol. MAR06760 (EC 1.2.1.5), encoded by ALDH3B1 or ALDH3A1 or ALDH3B2 or ALDH1A3. Closed in the default model.
- 3,4-dihydroxyphenylacetate + SAM → H+ + homovanillate + SAH in the cytosol. MAR06762 (EC 2.1.1.6), encoded by COMT or LRRC51 or TOMT.
- 3,4-dihydroxyphenylacetaldehyde + H2O + NADP+ → 3,4-dihydroxyphenylacetate + 2 H+ + NADPH in the cytosol. MAR06761 (EC 1.2.1.5), encoded by ALDH3B1 or ALDH3A1 or ALDH3B2 or ALDH1A3. Closed in the default model.
- dopamine + SAM → 3-methoxytyramine + H+ + SAH in the cytosol. MAR06763 (EC 2.1.1.6), encoded by COMT or LRRC51 or TOMT.
- 3-methoxytyramine + H2O + O2 → 3-methoxy-4-hydroxyphenylacetaldehyde + H+ + H2O2 + NH3 in the cytosol. MAR06764 (EC 1.4.3.4), encoded by MAOB or MAOA. Closed in the default model.
- 3-methoxy-4-hydroxyphenylacetaldehyde + H2O + NAD+ → 2 H+ + homovanillate + NADH in the cytosol. MAR06766 (EC 1.2.1.5), encoded by ALDH3B1 or ALDH3A1 or ALDH3B2 or ALDH1A3. PMID 17379813, 18621017. Closed in the default model.
- 3-methoxy-4-hydroxyphenylacetaldehyde + H2O + NADP+ → 2 H+ + homovanillate + NADPH in the cytosol. MAR06767 (EC 1.2.1.5), encoded by ALDH3B1 or ALDH3A1 or ALDH3B2 or ALDH1A3. PMID 1898068. Closed in the default model.
- dopamine + H2O2 → dopamine-O-quinone + 2 H2O in the cytosol. MAR06808 (EC 1.11.1.7), encoded by PRDX6 or EPX or PXDN or PXDNL or LPO. PMID 9164836. Closed in the default model.
- 5-S-glutathionyl-dopamine ⇌ dopamine-O-quinone + GSH in the cytosol. MAR06811 (EC 2.5.1.18), encoded by MGST1 or GSTO2 or GSTP1 or MGST2 or GSTT2 or GSTZ1 or GSTT2B or GSTM1 or GSTM5 or GSTM3 or MGST3 or GSTO1 or HPGDS or GSTM4 or GSTA4 or GSTA3 or GSTA5 or GSTK1 or GSTM2 or GSTA1 or GSTA2. PMID 9164836, 10903891.
- dopamine-O-quinone + H2O2 → dopaminochrome + H+ + 2 H2O in the cytosol. MAR06813 (EC 1.11.1.7, 1.11.1.8, 1.11.2.2), encoded by MPO or TPO or PRDX6 or EPX or LPO. Closed in the default model.
- dopaminochrome + H+ + NADPH ⇌ leukoaminochrome + NADP+ in the cytosol. MAR06817 (EC 1.6.5.5), encoded by CRYZ. PMID 9164836.
- 5-S-glutathionyl-L-dopa ⇌ GSH + L-dopaquinone in the cytosol. MAR06883 (EC 2.5.1.18), encoded by MGST1 or GSTO2 or GSTP1 or MGST2 or GSTT2 or GSTZ1 or GSTT2B or GSTM1 or GSTM5 or GSTM3 or MGST3 or GSTO1 or HPGDS or GSTM4 or GSTA4 or GSTA3 or GSTA5 or GSTK1 or GSTM2 or GSTA1 or GSTA2. PMID 10903891, 10903891, 10903891, 10903891.
- 2-carboxy-2,3-dihydro-5,6-dihydroxyindole + L-dopaquinone → L-dopa + L-dopachrome in the cytosol. MAR06876, no gene assigned. PMID 11744399. Closed in the default model.
- L-dopachrome → 5,6-dihydroxyindole-2-carboxylate in the cytosol. MAR06888 (EC 5.3.3.12), encoded by DCT. Closed in the default model.
- 2 H+ + O2 + tyrosine → H2O + L-dopa in the cytosol. MAR06729 (EC 1.14.18.1), encoded by TYR. Closed in the default model.
- AKG + tyrosine → 4-hydroxyphenylpyruvate + glutamate in the cytosol. MAR06768 (EC 2.6.1.1, 2.6.1.5, 2.6.1.57), encoded by GOT1 or GOT2 or TAT. PMID 15865, 3207426, 4396841, 7719646, 7999802.
- 4-hydroxyphenylpyruvate + O2 → CO2 + homogentisate in the cytosol. MAR06772 (EC 1.13.11.27), encoded by HPD. PMID 2014797, 3037254, 4627454. Closed in the default model.
- homogentisate + O2 → 4-maleylacetoacetate + H+ in the cytosol. MAR06774 (EC 1.13.11.5), encoded by HGD. PMID 7705358, 9244427.
- 4-maleylacetoacetate → fumarylacetoacetate in the cytosol. MAR06776 (EC 5.2.1.2), encoded by GSTZ1.
- fumarylacetoacetate + H2O → acetoacetate + fumarate + H+ in the cytosol. MAR06778 (EC 3.7.1.2), encoded by FAH. PMID 8364576.
- 4-hydroxyphenylpyruvate + H+ + NADH → 4-hydroxyphenyllactate + NAD+ in the cytosol. MAR06782 (EC 1.1.1.222, 1.1.1.237), no gene assigned. Closed in the default model.
- 4-hydroxyphenyllactate → 4-coumarate + H2O in the cytosol. MAR06783, no gene assigned. Closed in the default model.
- 4-coumarate + ATP + CoA → 4-coumaroyl-CoA + AMP + PPi in the cytosol. MAR06784 (EC 6.2.1.12), no gene assigned.
- 4-coumaroyl-CoA + CoA + H2O + NAD+ → 4-hydroxybenzoyl-CoA + acetyl-CoA + H+ + NADH in the cytosol. MAR06785, no gene assigned.
- 4-hydroxybenzoyl-CoA + H2O → 4-hydroxybenzoate + CoA + H+ in the cytosol. MAR06786 (EC 3.1.2.23), no gene assigned.
- 4-hydroxy-2-quinolinecarboxylic acid + glutamate + H2O ⇌ AKG + kynurenine in the cytosol. MAR04222 (EC 2.6.1.7), encoded by AADAT or KYAT3 or KYAT1. PMID 10756023, 10756023.
- 3-hydroxy-L-kynurenine + AKG → 4-(2-amino-3-hydroxyphenyl)-2,4-dioxobutanoate + glutamate in the cytosol. MAR04244 (EC 2.6.1.7), encoded by AADAT or KYAT3 or KYAT1. PMID 1017797. Closed in the default model.
- 4-(2-amino-3-hydroxyphenyl)-2,4-dioxobutanoate → H2O + xanthurenate in the cytosol. MAR04245, no gene assigned. PMID 18124509, 6027578. Closed in the default model.
- 3-hydroxy-L-kynurenine + AKG ⇌ glutamate + H2O + xanthurenate in the cytosol. MAR04246 (EC 2.6.1.7), encoded by AADAT or KYAT3 or KYAT1. PMID 10559215, 8908429.
- AKG + phenylalanine ⇌ glutamate + phenylpyruvate in the cytosol. MAR06725 (EC 2.6.1.1, 2.6.1.5, 2.6.1.57), encoded by GOT1 or GOT2 or TAT.
- O2 + phenylpyruvate → 2-hydroxyphenylacetate + CO2 in the cytosol. MAR06726 (EC 1.13.11.27), encoded by HPD.
- 3-hydroxy-L-kynurenine + H2O + NADP+ ⇌ H+ + kynurenine + NADPH + O2 in the cytosol. MAR04220 (EC 1.14.13.9), encoded by KMO.
- H2O + kynurenine → alanine + anthranilate + H+ in the cytosol. MAR04224 (EC 3.7.1.3), encoded by KYNU. PMID 12850267, 2243296, 2732805, 377059, 501446, 6027578, 6466295.
- 2 H+ + kynurenine + UDP-glucuronate → 3-hydroxykynurenine-O-beta-D-glucoside + UDP in the cytosol. MAR06720, no gene assigned.
- 3-hydroxykynurenine-O-beta-D-glucoside + NADH → 4-(2-amino-3-hydroxyphenyl)-4-oxobutanoic acid-O-glucoside + NAD+ + NH3 in the cytosol. MAR06721 (EC 3.5.4.-), no gene assigned. PMID 10409626.
- H2O + O2 + tyrosine → 4-hydroxyphenylpyruvate + H+ + H2O2 + NH3 in the cytosol. MAR06770 (EC 1.4.3.2), encoded by IL4I1. PMID 15865, 3207426, 4396841, 7719646, 7999802.
- H+ + tyrosine → CO2 + tyramine in the cytosol. MAR06787 (EC 4.1.1.28), encoded by DDC.
- H2O + O2 + tyramine → 4-hydroxyphenylacetaldehyde + H+ + H2O2 + NH3 in the cytosol. MAR06789 (EC 1.4.3.4, 1.4.3.21), encoded by AOC1 or MAOB or AOC3 or AOC2 or MAOA.
- 4-hydroxyphenylacetaldehyde + H2O + NAD+ → 4-hydroxyphenylacetate + 2 H+ + NADH in the cytosol. MAR06790 (EC 1.2.1.5), encoded by ALDH3B1 or ALDH3A1 or ALDH3B2 or ALDH1A3.
- 4-hydroxyphenylacetaldehyde + H2O + NADP+ → 4-hydroxyphenylacetate + 2 H+ + NADPH in the cytosol. MAR06791 (EC 1.2.1.5), encoded by ALDH3B1 or ALDH3A1 or ALDH3B2 or ALDH1A3. Closed in the default model.
- O2 + tyrosine → H2O + L-dopaquinone in the cytosol. MAR06874 (EC 1.14.18.1), encoded by TYR. Closed in the default model.
- O2 + tryptophan → L-formylkynurenine in the cytosol. MAR04214 (EC 1.13.11.11, 1.13.11.52), encoded by IDO1 or TDO2 or IDO2. PMID 10564724, 446865, 7514170. Closed in the default model.
- H2O + L-formylkynurenine → formate + H+ + kynurenine in the cytosol. MAR04216 (EC 3.5.1.49, 3.5.1.9), encoded by AFMID. Closed in the default model.
- H2O + L-formylkynurenine → alanine + formylanthranilate + H+ in the cytosol. MAR04218 (EC 3.7.1.3), encoded by KYNU. PMID 11354681, 162555, 17334708, 1772066. Closed in the default model.
- formylanthranilate + H2O → anthranilate + formate + H+ in the cytosol. MAR04219 (EC 3.5.1.9), encoded by AFMID. PMID 4140137, 4190298. Closed in the default model.
- 3-hydroxy-L-kynurenine + H2O → 3-hydroxyanthranilate + alanine in the cytosol. MAR04225 (EC 3.7.1.3), encoded by KYNU. Closed in the default model.
- 2-amino-3-carboxymuconate semialdehyde + H+ → 2-aminomuconate semialdehyde + CO2 in the cytosol. MAR04231 (EC 4.1.1.45), encoded by ACMSD. PMID 12140278.
- 2-aminomuconate semialdehyde ⇌ H+ + H2O + picolinic acid in the cytosol. MAR04232, no gene assigned. PMID 9291104.
- 2-aminomuconate semialdehyde + H2O + NAD+ → 2-aminomuconate + 2 H+ + NADH in the cytosol. MAR04233 (EC 1.2.1.32), no gene assigned. Closed in the default model.
- 2-aminomuconate + H2O + NADPH → 2-oxoadipate + NADP+ + NH3 in the cytosol. MAR04235 (EC 1.5.1.-), no gene assigned. Closed in the default model.
- glutaryl-CoA + H+ + ubiquinone → CO2 + crotonyl-CoA + ubiquinol in the mitochondria. MAR04242 (EC 1.3.8.6), encoded by GCDH. PMID 3081514.
- FAD + glutaryl-CoA + H+ → CO2 + crotonyl-CoA + FADH2 in the mitochondria. MAR04243 (EC 1.3.8.6), encoded by GCDH.
- H+ + tryptophan → CO2 + tryptamine in the cytosol. MAR06707 (EC 4.1.1.28), encoded by DDC.
- H2O + O2 + tryptamine → H+ + H2O2 + indole-3-acetaldehyde + NH3 in the cytosol. MAR06713 (EC 1.4.3.4, 1.4.3.22), encoded by AOC1 or MAOB or MAOA.
- H2O + indole-3-acetaldehyde + NAD+ → 2 H+ + indoleacetate + NADH in the cytosol. MAR06714 (EC 1.2.1.3), encoded by ALDH3A2 or ALDH2 or ALDH1B1 or ALDH9A1 or ALDH7A1.
- 5-hydroxy-L-tryptophan + O2 → 5-hydroxy-N-formylkynurenine in the cytosol. MAR06716 (EC 1.13.11.52), encoded by IDO1 or IDO2.
- 5-hydroxy-N-formylkynurenine + H2O → 5-hydroxykynurenine + formate + H+ in the cytosol. MAR06717 (EC 3.5.1.9), encoded by AFMID.
- 5-hydroxykynurenine + H+ → 5-hydroxykynurenamine + CO2 in the cytosol. MAR06718 (EC 4.1.1.28), encoded by DDC.
- 5-hydroxykynurenamine + O2 → 4,6-dihydroxyquinoline + H+ + H2O2 + NH3 in the cytosol. MAR06719 (EC 1.4.3.4), encoded by MAOB or MAOA.
- salsolinol + SAM → H+ + N-methylsalsolinol + SAH in the cytosol. MAR06736 (EC 2.1.1.6), encoded by COMT or LRRC51 or TOMT. PMID 10556560, 8891913, 10556560, 8891913, 10556560, 8891913, 10556560, 8891913.
- H2O + salsolinol-1-carboxylate → dopamine + pyruvate in the cytosol. MAR06738, no gene assigned. PMID 10556560, 10556560, 8891914, 8891914, 8891914, 10556560. Closed in the default model.
- salsolinol-1-carboxylate → 1,2-dehydrosalsolinol + CO2 + 2 H+ in the cytosol. MAR06740 (EC 4.1.1.28), encoded by DDC. PMID 10556560, 8891913, 10556560, 8891913, 10556560, 8891913, 10556560, 8891913. Closed in the default model.
- 6,7-dihydroxy-1,2,3,4-tetrahydroisoquinoline + H2O → dopamine + formaldehyde in the cytosol. MAR06807, no gene assigned. PMID 8891913. Closed in the default model.
- 3,5-diiodo-L-thyronine + NADPH ⇌ 3-monoiodo-L-thyronine + iodide + NADP+ in the endoplasmic reticulum. MAR06849 (EC 1.97.1.10), encoded by DIO2 or DIO1.
- 3,5-diiodo-L-thyronine + iodide + NADP+ ⇌ NADPH + triiodothyronine in the endoplasmic reticulum. MAR06841 (EC 1.97.1.10), encoded by DIO2 or DIO1.
- 2-carboxy-2,3-dihydro-5,6-dihydroxyindole + H+ → L-dopaquinone in the cytosol. MAR06875, no gene assigned. PMID 11744399. Closed in the default model.
- 5-S-cysteinyldopa → cysteine + L-dopaquinone in the cytosol. MAR06877, no gene assigned. PMID 8931873, 8819121, 8819121, 8931873, 8819121, 8931873. Closed in the default model.
- O2 + phenylalanine → 2-phenylacetamide + CO2 + H2O in the cytosol. MAR07628 (EC 1.11.1.7), encoded by PRDX6 or EPX or PXDN or PXDNL or LPO.
- 2-phenylacetamide + H2O → H+ + NH3 + phenylacetate in the cytosol. MAR07756 (EC 3.5.1.4), encoded by FAAH2.
- ATP + CoA + phenylacetate → AMP + phenylacetyl-CoA + PPi in the cytosol. MAR08794, no gene assigned.
- glutamine + phenylacetyl-CoA → CoA + phenylacetylglutamine in the cytosol. MAR08795, no gene assigned.
- glycine + phenylacetyl-CoA → CoA + H+ + phenylacetylglycine in the cytosol. MAR08796 (EC 2.3.1.13), encoded by GLYAT. Closed in the default model.
- O2 + phenylalanine + tetrahydrobiopterin → 4alpha-hydroxytetrahydrobiopterin + tyrosine in the cytosol. MAR08539 (EC 1.14.16.1), encoded by PAH. Closed in the default model.
- 3,3-diiodo-L-thyronine + iodide + NADP+ ⇌ NADPH + triiodothyronine in the cytosol. MAR06826 (EC 1.97.1.10, 1.97.1.11), encoded by DIO3 or DIO2 or DIO1.
- iodide + NADP+ + triiodothyronine ⇌ NADPH + thyroxine in the cytosol. MAR06854 (EC 1.97.1.10), encoded by DIO2 or DIO1.
- 3,3-diiodo-L-thyronine + PAPS → 3,3-diiodo-L-thyronine-4-O-sulfate + H+ + PAP in the cytosol. MAR06829 (EC 2.8.2.-), encoded by NDST1 or UST or CHST10 or CHST8 or SULT4A1 or CHST5 or HS6ST1 or NDST4 or CHST4 or CHST7 or HS2ST1 or CHST9 or GAL3ST2 or NDST3 or NDST2 or HS6ST2 or SULT1B1 or CHST2 or GAL3ST3 or CHST6 or HS6ST3 or GAL3ST4 or SULT1C4 or SULT1C2. PMID 10199779, 9463486, 8767510, 11397879, 12039030. Closed in the default model.
- 3,3-diiodo-L-thyronine-4-O-sulfate + H2O → 3,3-diiodo-L-thyronine + H+ + sulfate in the cytosol. MAR06831 (EC 3.1.6.2), encoded by STS. PMID 8767510, 2765556, 7263841, 11861502, 3988241. Closed in the default model.
- 3,3-diiodo-L-thyronine + iodide + NADP+ ⇌ NADPH + reverse triiodthyronine in the cytosol. MAR06834 (EC 1.97.1.10), encoded by DIO2 or DIO1.
- PAPS + reverse triiodthyronine → 3,5,3-triiodothyronine-4-sulfate + H+ + PAP in the cytosol. MAR06838 (EC 2.8.2.-), encoded by SULT1B1 or SULT1C2. PMID 10199779, 9463486, 8767510, 11397879, 12039030. Closed in the default model.
- 3,5,3-triiodothyronine-4-sulfate + H2O → H+ + reverse triiodthyronine + sulfate in the cytosol. MAR06839 (EC 3.1.6.2), encoded by STS. PMID 3988241, 8767510, 2765556, 7263841, 11861502. Closed in the default model.
- 3,5-diiodo-L-thyronine + PAPS → 3,5-diiodo-L-thyronine-4-O-sulfate + H+ + PAP in the cytosol. MAR06844 (EC 2.8.2.-), encoded by SULT1B1 or SULT1C2. PMID 10199779, 9463486, 8767510, 11397879, 12039030. Closed in the default model.
- 3,5-diiodo-L-thyronine-4-O-sulfate + H2O → 3,5-diiodo-L-thyronine + H+ + sulfate in the cytosol. MAR06845 (EC 3.1.6.2), encoded by STS. PMID 3988241, 8767510, 2765556, 7263841, 11861502. Closed in the default model.
- 3-monoiodo-L-thyronine + PAPS → 3-monoiodo-L-thyronine-4-O-sulfate + H+ + PAP in the cytosol. MAR06850 (EC 2.8.2.-), encoded by SULT1B1 or SULT1C2. PMID 10199779, 9463486, 8767510, 11397879, 12039030. Closed in the default model.
- 3-monoiodo-L-thyronine-4-O-sulfate + H2O → 3-monoiodo-L-thyronine + H+ + sulfate in the cytosol. MAR06851 (EC 3.1.6.2), encoded by STS. PMID 3988241, 8767510, 2765556, 7263841, 11861502. Closed in the default model.